One subsystem of EMBL GEMs Bifidobacterium angulatum DSM 20098 JCM 7096, a genome-scale metabolic model of Bifidobacterium angulatum DSM 20098 JCM 7096: 40 reactions and 2 genes.
The model file names no subsystems; reactions are grouped by the subsystem or pathway that their identifiers have in BiGG, VMH, KEGG or MetaCyc, so a group may be only a fragment of its pathway.

reaction | equation | compartment | EC | gene rule | PMID
LalaDgluMdapDala (pentapeptide) transport via diffusion (extracellular to periplasm) | L-alanine-D-glutamate-meso-2,6-diaminoheptanedioate-D-alanine [extracellular space] <=> L-alanine-D-glutamate-meso-2,6-diaminoheptanedioate-D-alanine [periplasm] | several | - | - | -
Adenine transport via diffusion (extracellular to periplasm) | Adenine [extracellular space] <=> Adenine [periplasm] | several | - | - | -
Agmatine transport via diffusion (extracellular to periplasm) | Agmatine [extracellular space] <=> Agmatine [periplasm] | several | - | - | -
D-alanyl-D-alanine (DalaDala) transport via diffusion (extracellular to periplasm) | D-Alanyl-D-alanine [extracellular space] <=> D-Alanyl-D-alanine [periplasm] | several | - | - | -
L-alanine transport via diffusion (extracellular to periplasm) | L-Alanine [extracellular space] <=> L-Alanine [periplasm] | several | - | - | -
GlcNAc-anhMurNAc transport via diffusion (extracellular to periplasm) | N-Acetyl-D-glucosamine(anhydrous)N-Acetylmuramic acid [extracellular space] <=> N-Acetyl-D-glucosamine(anhydrous)N-Acetylmuramic acid [periplasm] | several | - | - | -
L-arabinose transport via diffusion (extracellular to periplasm) | L-Arabinose [extracellular space] <=> L-Arabinose [periplasm] | several | - | - | -
L-arginine transport via diffusion (extracellular to periplasm) | L-Arginine [extracellular space] <=> L-Arginine [periplasm] | several | - | - | -
L-aspartate transport via diffusion (extracellular to periplasm) | L-Aspartate [extracellular space] <=> L-Aspartate [periplasm] | several | - | - | -
Beta-alanine transport via diffusion (extracellular to periplasm) | Beta-Alanine [extracellular space] <=> Beta-Alanine [periplasm] | several | - | - | -
Cadmium (Cd+2) transport via diffusion (extracellular to periplasm) | Cadmium [extracellular space] <=> Cadmium [periplasm] | several | - | - | -
L-Cysteinylglycine transport via diffusion (extracellular to periplasm) | Cys-Gly [extracellular space] <=> Cys-Gly [periplasm] | several | - | - | -
Chloride (Cl-1) transport via diffusion (extracellular to periplasm) | Chloride [extracellular space] <=> Chloride [periplasm] | several | - | - | -
Copper (Cu+2) transport via diffusion (extracellular to periplasm) | Cu2+ [extracellular space] <=> Cu2+ [periplasm] | several | - | - | -
D-arabinose transport via diffusion (extracellular to periplasm) | D Arabinose [extracellular space] <=> D Arabinose [periplasm] | several | - | BBAG_RS06220 | -
D-serine transport via diffusion (extracellular to periplasm) | D-Serine [extracellular space] <=> D-Serine [periplasm] | several | - | - | -
D-fructose transport via diffusion (extracellular to periplasm) | D-Fructose [extracellular space] <=> D-Fructose [periplasm] | several | - | - | -
D-galactose transport via diffusion (extracellular to periplasm) | D-Galactose [extracellular space] <=> D-Galactose [periplasm] | several | - | - | -
Glucose transport via diffusion (extracellular to periplasm) | D-Glucose [extracellular space] <=> D-Glucose [periplasm] | several | - | - | -
L-glutamine transport via diffusion (extracellular to periplasm) | L-Glutamine [extracellular space] <=> L-Glutamine [periplasm] | several | - | - | -
Glycerol transport via diffusion (extracellular to periplasm) | Glycerol [extracellular space] <=> Glycerol [periplasm] | several | - | - | -
Glycine transport via diffusion (extracellular to periplasm) | Glycine [extracellular space] <=> Glycine [periplasm] | several | - | - | -
H2O transport via diffusion (extracellular to periplasm) | H2O [extracellular space] <=> H2O [periplasm] | several | - | none (spontaneous) | -
Potassium transport via diffusion (extracellular to periplasm) | Potassium [extracellular space] <=> Potassium [periplasm] | several | - | - | -
L-lysine transport via diffusion (extracellular to periplasm) | L-Lysine [extracellular space] <=> L-Lysine [periplasm] | several | - | - | -
Magnesium (Mg+2) transport via diffusion (extracellular to periplasm) | Magnesium [extracellular space] <=> Magnesium [periplasm] | several | - | - | -
S-methyl-L-methionine transport via diffusion (extracellular to periplasm) | S-Methyl-L-methionine [extracellular space] <=> S-Methyl-L-methionine [periplasm] | several | - | - | -
Ammonia transport via diffusion (extracellular to periplasm) | Ammonium [extracellular space] <=> Ammonium [periplasm] | several | - | none (spontaneous) | -
Nitrite transport via diffusion (extracellular to periplasm) | Nitrite [extracellular space] <=> Nitrite [periplasm] | several | - | - | -
L-phenylalanine transport via diffusion (extracellular to periplasm) | L-Phenylalanine [extracellular space] <=> L-Phenylalanine [periplasm] | several | - | - | -
Propionate transport via diffusion | Propionate (n-C3:0) [extracellular space] <=> Propionate (n-C3:0) [periplasm] | several | - | - | -
Phosphonate transport via diffusion (extracellular to periplasm) | Phosphonate [extracellular space] <=> Phosphonate [periplasm] | several | - | - | -
Putrescine transport via diffusion (extracellular to periplasm) | Putrescine [extracellular space] <=> Putrescine [periplasm] | several | - | - | -
Raffinose transport transport via diffusion extracellular to periplasm | Raffinose [extracellular space] <=> Raffinose [periplasm] | several | - | BBAG_RS06220 | -
Sucrose transport transport via diffusion (extracellular to periplasm) | Sucrose [extracellular space] <=> Sucrose [periplasm] | several | - | - | -
Sucrose transport via permease | Sucrose [periplasm] => Sucrose [cytosol] | several | - | BBAG_RS02145 | -
L-tryptophan transport via diffusion (extracellular to periplasm) | L-Tryptophan [extracellular space] <=> L-Tryptophan [periplasm] | several | - | - | -
L-tyrosine transport via diffusion (extracellular to periplasm) | L-Tyrosine [extracellular space] <=> L-Tyrosine [periplasm] | several | - | - | -
Uracil transport via diffusion (extracellular to periplasm) | Uracil [extracellular space] <=> Uracil [periplasm] | several | - | - | -
Zinc (Zn+2) transport via diffusion (extracellular to periplasm) | Zinc [extracellular space] <=> Zinc [periplasm] | several | - | - | -

Subsystem: Transport, Outer Membrane Porin